One subsystem of filtered-Reactions.tbl (DriesClose/Validation-PaRMMoSaHN), a genome-scale metabolic model of an organism or community that the file does not name: 43 reactions and 14 genes.

1. 2-phospho-D-glycerate hydro-lyase (phosphoenolpyruvate-forming), EC 4.2.1.11
   2-Phospho-D-glycerate ⇌ H2O + Phosphoenolpyruvate  (cytosol)
   Genes: OCPOBL_03835

2. ATP:pyruvate 2-O-phosphotransferase, EC 2.7.1.40
   H+ + ADP + Phosphoenolpyruvate → Pyruvate + ATP  (cytosol)
   Genes: OCPOBL_28815

3. ATP:pyruvate,water phosphotransferase, EC 2.7.9.2
   Pyruvate + H2O + ATP → 3 H+ + Phosphate + AMP + Phosphoenolpyruvate  (cytosol)

4. GTP:pyruvate 2-O-phosphotransferase, EC 2.7.1.40
   H+ + Phosphoenolpyruvate + GDP → Pyruvate + GTP  (cytosol)
   Genes: OCPOBL_28815

5. CTP:pyruvate 2-O-phosphotransferase, EC 2.7.1.40
   H+ + Phosphoenolpyruvate + CDP → Pyruvate + CTP  (cytosol)
   Genes: OCPOBL_28815

6. CTP:D-fructose-6-phosphate 1-phosphotransferase, EC 2.7.1.11
   CTP + D-fructose-6-phosphate → H+ + CDP + D-fructose-1,6-bisphosphate  (cytosol)
   Genes: OCPOBL_20370 or OCPOBL_22900

7. D-Fructose-1,6-bisphosphate 1-phosphohydrolase, EC 3.1.3.11
   H2O + D-fructose-1,6-bisphosphate → Phosphate + D-fructose-6-phosphate  (cytosol)
   Genes: OCPOBL_10690

8. ATP:D-fructose-6-phosphate 1-phosphotransferase, EC 2.7.1.11
   ATP + D-fructose-6-phosphate → H+ + ADP + D-fructose-1,6-bisphosphate  (cytosol)
   Genes: OCPOBL_20370 or OCPOBL_22900

9. D-fructose-1,6-bisphosphate D-glyceraldehyde-3-phosphate-lyase (glycerone-phosphate-forming), EC 4.1.2.13, 4.1.2.7
   D-fructose-1,6-bisphosphate ⇌ Glycerone-phosphate + Glyceraldehyde3-phosphate  (cytosol)
   Genes: OCPOBL_11125

10. D-glyceraldehyde-3-phosphate aldose-ketose-isomerase, EC 5.3.1.1
   Glyceraldehyde3-phosphate ⇌ Glycerone-phosphate  (cytosol)
   Genes: OCPOBL_03765

11. Sedoheptulose 1,7-bisphosphate D-glyceraldehyde-3-phosphate-lyase, EC 4.1.2.13, 4.1.2.7
   Sedoheptulose 1,7-bisphosphate ⇌ Glycerone-phosphate + D-Erythrose4-phosphate  (cytosol)
   Genes: OCPOBL_11125

12. D-Fructose 1-phosphate D-glyceraldehyde-3-phosphate-lyase, EC 4.1.2.13, 4.1.2.7
   D-fructose-1-phosphate ⇌ Glycerone-phosphate + D-Glyceraldehyde  (cytosol)
   Genes: OCPOBL_11125

13. beta-D-fructose-1,6-bisphosphate D-glyceraldehyde-3-phosphate-lyase (glycerone-phosphate-forming), EC 4.1.2.13, 4.1.2.7
   1,6-di-O-phosphonato-beta-D-fructofuranose ⇌ Glycerone-phosphate + Glyceraldehyde3-phosphate  (cytosol)
   Genes: OCPOBL_11125

14. D-Glyceraldehyde-3-phosphate:NAD+ oxidoreductase(phosphorylating), EC 1.2.1.12
   Phosphate + NAD + Glyceraldehyde3-phosphate ⇌ H+ + NADH + 1,3-Bisphospho-D-glycerate  (cytosol)
   Genes: OCPOBL_03755

15. ATP:3-phospho-D-glycerate 1-phosphotransferase, EC 2.7.2.3
   ATP + 3-Phosphoglycerate ⇌ ADP + 1,3-Bisphospho-D-glycerate  (cytosol)
   Genes: OCPOBL_03760

16. UTP:D-fructose-6-phosphate 1-phosphotransferase, EC 2.7.1.11
   UTP + D-fructose-6-phosphate → H+ + UDP + D-fructose-1,6-bisphosphate  (cytosol)
   Genes: OCPOBL_20370 or OCPOBL_22900

17. ITP:D-fructose-6-phosphate 1-phosphotransferase, EC 2.7.1.11
   ITP + D-fructose-6-phosphate → H+ + IDP + D-fructose-1,6-bisphosphate  (cytosol)
   Genes: OCPOBL_20370 or OCPOBL_22900

18. ITP:pyruvate 2-O-phosphotransferase, EC 2.7.1.40
   H+ + Phosphoenolpyruvate + IDP → Pyruvate + ITP  (cytosol)
   Genes: OCPOBL_28815

19. ITP:Sedoheptulose 7-phosphate 1-phosphotransferase, EC 2.7.1.11
   ITP + Sedoheptulose7-phosphate → H+ + IDP + Sedoheptulose 1,7-bisphosphate  (cytosol)
   Genes: OCPOBL_20370 or OCPOBL_22900

20. ITP:D-Tagatose 6-phosphate 1-phosphotransferase, EC 2.7.1.11
   ITP + D-Tagatose 6-phosphate → H+ + IDP + D-Tagatose 1,6-biphosphate  (cytosol)
   Genes: OCPOBL_20370 or OCPOBL_22900

21. ITP:D-fructose-6-phosphate 1-phosphotransferase, EC 2.7.1.11
   ITP + 6-O-phosphonato-beta-D-fructofuranose → H+ + IDP + 1,6-di-O-phosphonato-beta-D-fructofuranose  (cytosol)
   Genes: OCPOBL_20370 or OCPOBL_22900

22. beta-D-Fructose 1,6-bisphosphate 1-phosphohydrolase, EC 3.1.3.11
   H2O + 1,6-di-O-phosphonato-beta-D-fructofuranose → Phosphate + 6-O-phosphonato-beta-D-fructofuranose  (cytosol)
   Genes: OCPOBL_10690

23. CTP:D-fructose-6-phosphate 1-phosphotransferase, EC 2.7.1.11
   CTP + 6-O-phosphonato-beta-D-fructofuranose → H+ + CDP + 1,6-di-O-phosphonato-beta-D-fructofuranose  (cytosol)
   Genes: OCPOBL_20370 or OCPOBL_22900

24. Fructose-bisphosphatase, EC 3.1.3.11
   H2O + 1,6-di-O-phosphonato-beta-D-fructofuranose → Phosphate + D-fructose-6-phosphate  (cytosol)
   Genes: OCPOBL_10690

25. D-glucose-6-phosphate aldose-ketose-isomerase, EC 5.3.1.9
   D-glucose-6-phosphate ⇌ D-fructose-6-phosphate  (cytosol)
   Genes: OCPOBL_16605 or OCPOBL_20340

26. beta-D-Glucose 6-phosphate ketol-isomerase, EC 5.3.1.9
   beta-D-Glucose 6-phosphate ⇌ D-fructose-6-phosphate  (cytosol)
   Genes: OCPOBL_16605 or OCPOBL_20340

27. UTP:D-fructose-6-phosphate 1-phosphotransferase, EC 2.7.1.11
   UTP + 6-O-phosphonato-beta-D-fructofuranose → H+ + UDP + 1,6-di-O-phosphonato-beta-D-fructofuranose  (cytosol)
   Genes: OCPOBL_20370 or OCPOBL_22900

28. alpha-D-Glucose 6-phosphate ketol-isomerase, EC 5.3.1.9
   6-O-phosphonato-alpha-D-glucopyranose ⇌ 6-O-phosphonato-beta-D-fructofuranose  (cytosol)
   Genes: OCPOBL_16605 or OCPOBL_20340

29. ATP:D-fructose-6-phosphate 1-phosphotransferase, EC 2.7.1.11
   ATP + 6-O-phosphonato-beta-D-fructofuranose → H+ + ADP + 1,6-di-O-phosphonato-beta-D-fructofuranose  (cytosol)
   Genes: OCPOBL_20370 or OCPOBL_22900

30. CTP:Sedoheptulose 7-phosphate 1-phosphotransferase, EC 2.7.1.11
   CTP + Sedoheptulose7-phosphate → H+ + CDP + Sedoheptulose 1,7-bisphosphate  (cytosol)
   Genes: OCPOBL_20370 or OCPOBL_22900

31. CTP:D-Tagatose 6-phosphate 1-phosphotransferase, EC 2.7.1.11
   CTP + D-Tagatose 6-phosphate → H+ + CDP + D-Tagatose 1,6-biphosphate  (cytosol)
   Genes: OCPOBL_20370 or OCPOBL_22900

32. UTP:pyruvate 2-O-phosphotransferase, EC 2.7.1.40
   H+ + UDP + Phosphoenolpyruvate → Pyruvate + UTP  (cytosol)
   Genes: OCPOBL_28815

33. UTP:Sedoheptulose 7-phosphate 1-phosphotransferase, EC 2.7.1.11
   UTP + Sedoheptulose7-phosphate → H+ + UDP + Sedoheptulose 1,7-bisphosphate  (cytosol)
   Genes: OCPOBL_20370 or OCPOBL_22900

34. UTP:D-Tagatose 6-phosphate 1-phosphotransferase, EC 2.7.1.11
   UTP + D-Tagatose 6-phosphate → H+ + UDP + D-Tagatose 1,6-biphosphate  (cytosol)
   Genes: OCPOBL_20370 or OCPOBL_22900

35. dATP:pyruvate 2-O-phosphotransferase, EC 2.7.1.40
   H+ + Phosphoenolpyruvate + dADP → Pyruvate + dATP  (cytosol)
   Genes: OCPOBL_28815

36. dGTP:pyruvate 2-O-phosphotransferase, EC 2.7.1.40
   H+ + Phosphoenolpyruvate + dGDP → Pyruvate + dGTP  (cytosol)
   Genes: OCPOBL_28815

37. NTP:pyruvate O2-phosphotransferase, EC 2.7.1.40
   H+ + Phosphoenolpyruvate + NDP → Pyruvate + NTP  (cytosol)
   Genes: OCPOBL_28815

38. 2,3-bisphospho-D-glycerate 2-phosphohydrolase, EC 5.4.2.11, 3.1.3.13
   H2O + DPG → 2 H+ + Phosphate + 3-Phosphoglycerate  (cytosol)
   Genes: OCPOBL_15555

39. 2-Phospho-D-glycerate 2,3-phosphomutase, EC 5.4.2.12
   2-Phospho-D-glycerate ⇌ 3-Phosphoglycerate  (cytosol)
   Genes: OCPOBL_03795 or OCPOBL_15555

40. ATP:Sedoheptulose 7-phosphate 1-phosphotransferase, EC 2.7.1.11
   ATP + Sedoheptulose7-phosphate → H+ + ADP + Sedoheptulose 1,7-bisphosphate  (cytosol)
   Genes: OCPOBL_20370 or OCPOBL_22900

41. alpha-D-Glucose 6-phosphate ketol-isomerase, EC 5.3.1.9
   D-glucose-6-phosphate ⇌ beta-D-Glucose 6-phosphate  (cytosol)
   Genes: OCPOBL_16605 or OCPOBL_20340

42. ATP:D-tagatose-6-phosphate 1-phosphotransferase, EC 2.7.1.11
   ATP + D-Tagatose 6-phosphate → H+ + ADP + D-Tagatose 1,6-biphosphate  (cytosol)
   Genes: OCPOBL_17685 or OCPOBL_20370 or OCPOBL_22900

43. 3-Phospho-D-erythronate hydro-lyase, EC 4.2.1.11
   3-Phospho-D-erythronate ⇌ H2O + Phosphoenol-4-deoxy-3-tetrulosonate  (cytosol)
   Genes: OCPOBL_03835

Subsystem: glycolysis I (from glucose 6-phosphate)